Valine, leucine and isoleucine degradation - Rhizobium sp. S41
KEGG pathway rhv00280
Organism: Rhizobium sp. S41 (Prokaryotes > Bacteria > Alphaproteobacteria > Rhizobium)
The steps and any description are KEGG's general ones. This genome's genes are matched to them by orthology.
Class: Metabolism > Amino acid metabolism

[Propanoyl-CoA metabolism, propanoyl-CoA => succinyl-CoA (module M00741, complete in this genome)]
Step 1: Propanoyl-CoA => (S)-Methylmalonyl-CoA. ATP + Propanoyl-CoA + HCO3- <=> ADP + Orthophosphate + (S)-Methylmalonyl-CoA (R01859, EC 6.4.1.3). Catalysed by propionyl-CoA carboxylase alpha subunit: BA939_24180; propionyl-CoA carboxylase beta subunit: BA939_24165; acetyl-CoA/propionyl-CoA/long-chain acyl-CoA carboxylase, biotin carboxylase, biotin carboxyl carrier protein: BA939_21735.
Step 2: (S)-Methylmalonyl-CoA <=> (R)-Methylmalonyl-CoA. (R)-Methylmalonyl-CoA <=> (S)-Methylmalonyl-CoA (R02765, EC 5.1.99.1). Catalysed by methylmalonyl-CoA/ethylmalonyl-CoA epimerase: BA939_24190.
Step 3: (R)-Methylmalonyl-CoA <=> Succinyl-CoA (R00833, EC 5.4.99.2). Catalysed by methylmalonyl-CoA mutase: BA939_24185.

[Leucine degradation, leucine => acetoacetate + acetyl-CoA (module M00036, partly present)]
Step 1: L-Leucine <=> 4-Methyl-2-oxopentanoate. L-Leucine + 2-Oxoglutarate <=> 4-Methyl-2-oxopentanoate + L-Glutamate (R01090, EC 2.6.1.42). Catalysed by branched-chain amino acid aminotransferase: BA939_13565.
Step 2: 4-Methyl-2-oxopentanoate + Enzyme N6-(lipoyl)lysine => [Dihydrolipoyllysine-residue (2-methylpropanoyl)transferase] S-(3-methylbutanoyl)dihydrolipoyllysine. 4-Methyl-2-oxopentanoate + Thiamin diphosphate <=> 3-Methyl-1-hydroxybutyl-ThPP + CO2 (R07601, EC 1.2.4.4). Catalysed by 2-oxoisovalerate dehydrogenase E1 component subunit alpha: BA939_24660; 2-oxoisovalerate dehydrogenase E1 component subunit beta: BA939_24665. Then: 3-Methyl-1-hydroxybutyl-ThPP + Enzyme N6-(lipoyl)lysine <=> [Dihydrolipoyllysine-residue (2-methylpropanoyl)transferase] S-(3-methylbutanoyl)dihydrolipoyllysine + Thiamin diphosphate (R07602, EC 1.2.4.4). Catalysed by 2-oxoisovalerate dehydrogenase E1 component subunit alpha: BA939_24660; 2-oxoisovalerate dehydrogenase E1 component subunit beta: BA939_24665.
Step 3: [Dihydrolipoyllysine-residue (2-methylpropanoyl)transferase] S-(3-methylbutanoyl)dihydrolipoyllysine => 3-Methylbutanoyl-CoA + Enzyme N6-(dihydrolipoyl)lysine. 3-Methylbutanoyl-CoA + Enzyme N6-(dihydrolipoyl)lysine <=> CoA + [Dihydrolipoyllysine-residue (2-methylpropanoyl)transferase] S-(3-methylbutanoyl)dihydrolipoyllysine (R04097, EC 2.3.1.168). Catalysed by 2-oxoisovalerate dehydrogenase E2 component (dihydrolipoyl transacylase): BA939_24670.
Step 4: Enzyme N6-(dihydrolipoyl)lysine => Enzyme N6-(lipoyl)lysine. Enzyme N6-(dihydrolipoyl)lysine + NAD+ <=> Enzyme N6-(lipoyl)lysine + NADH + H+ (R07618, EC 1.8.1.4). Catalysed by dihydrolipoyl dehydrogenase: BA939_01775, BA939_07755.
Step 5: From the product of step 3: 3-Methylbutanoyl-CoA => 3-Methylcrotonyl-CoA. 3-Methylbutanoyl-CoA + FAD <=> 3-Methylcrotonyl-CoA + FADH2 (R04095, EC 1.3.8.4, 1.3.8.7). Catalysed by acyl-CoA dehydrogenase: BA939_07465; isovaleryl-CoA dehydrogenase: BA939_24645.
Step 6: 3-Methylcrotonyl-CoA => 3-Methylglutaconyl-CoA. ATP + 3-Methylcrotonyl-CoA + HCO3- <=> ADP + Orthophosphate + 3-Methylglutaconyl-CoA (R04138, EC 6.4.1.4). Catalysed by 3-methylcrotonyl-CoA carboxylase alpha subunit: BA939_24635; 3-methylcrotonyl-CoA carboxylase beta subunit: BA939_24640.
Step 7: 3-Methylglutaconyl-CoA <=> (S)-3-Hydroxy-3-methylglutaryl-CoA. Reaction R02085. No gene is listed for this step.
Step 8: (S)-3-Hydroxy-3-methylglutaryl-CoA => Acetoacetate. (S)-3-Hydroxy-3-methylglutaryl-CoA <=> Acetyl-CoA + Acetoacetate (R01360, EC 4.1.3.4). Catalysed by hydroxymethylglutaryl-CoA lyase: BA939_24630.

[Further reactions]
* 3-Methyl-2-oxobutanoic acid + Thiamin diphosphate => 2-Methyl-1-hydroxypropyl-ThPP. 3-Methyl-2-oxobutanoic acid + Thiamin diphosphate <=> 2-Methyl-1-hydroxypropyl-ThPP + CO2 (R07599, EC 1.2.4.4). Catalysed by 2-oxoisovalerate dehydrogenase E1 component subunit alpha: BA939_24660; 2-oxoisovalerate dehydrogenase E1 component subunit beta: BA939_24665.
* 2-Methyl-1-hydroxypropyl-ThPP + Enzyme N6-(lipoyl)lysine <=> [Dihydrolipoyllysine-residue (2-methylpropanoyl)transferase] S-(2-methylpropanoyl)dihydrolipoyllysine + Thiamin diphosphate (R07600, EC 1.2.4.4). Catalysed by 2-oxoisovalerate dehydrogenase E1 component subunit alpha: BA939_24660; 2-oxoisovalerate dehydrogenase E1 component subunit beta: BA939_24665.
* (S)-3-Methyl-2-oxopentanoic acid + Thiamin diphosphate => 2-Methyl-1-hydroxybutyl-ThPP. (S)-3-Methyl-2-oxopentanoic acid + Thiamin diphosphate <=> 2-Methyl-1-hydroxybutyl-ThPP + CO2 (R07603, EC 1.2.4.4). Catalysed by 2-oxoisovalerate dehydrogenase E1 component subunit alpha: BA939_24660; 2-oxoisovalerate dehydrogenase E1 component subunit beta: BA939_24665.
* Enzyme N6-(lipoyl)lysine + 2-Methyl-1-hydroxybutyl-ThPP => [Dihydrolipoyllysine-residue (2-methylpropanoyl)transferase] S-(2-methylbutanoyl)dihydrolipoyllysine + Thiamin diphosphate. 2-Methyl-1-hydroxybutyl-ThPP + Enzyme N6-(lipoyl)lysine <=> [Dihydrolipoyllysine-residue (2-methylpropanoyl)transferase] S-(2-methylbutanoyl)dihydrolipoyllysine + Thiamin diphosphate (R07604, EC 1.2.4.4). Catalysed by 2-oxoisovalerate dehydrogenase E1 component subunit alpha: BA939_24660; 2-oxoisovalerate dehydrogenase E1 component subunit beta: BA939_24665.
* [Dihydrolipoyllysine-residue (2-methylpropanoyl)transferase] S-(2-methylbutanoyl)dihydrolipoyllysine => (S)-2-Methylbutanoyl-CoA + Enzyme N6-(dihydrolipoyl)lysine. (S)-2-Methylbutanoyl-CoA + Enzyme N6-(dihydrolipoyl)lysine <=> CoA + [Dihydrolipoyllysine-residue (2-methylpropanoyl)transferase] S-(2-methylbutanoyl)dihydrolipoyllysine (R03174, EC 2.3.1.168). Catalysed by 2-oxoisovalerate dehydrogenase E2 component (dihydrolipoyl transacylase): BA939_24670.
* (S)-2-Methylbutanoyl-CoA => 2-Methylbut-2-enoyl-CoA. (S)-2-Methylbutanoyl-CoA + Acceptor <=> 2-Methylbut-2-enoyl-CoA + Reduced acceptor (R03172, EC 1.3.8.1, 1.3.8.7). Catalysed by butyryl-CoA dehydrogenase: BA939_24655; acyl-CoA dehydrogenase: BA939_07465.
* 2-Methylbut-2-enoyl-CoA => (2S,3S)-3-Hydroxy-2-methylbutanoyl-CoA. (2S,3S)-3-Hydroxy-2-methylbutanoyl-CoA <=> 2-Methylbut-2-enoyl-CoA + H2O (R04204, EC 4.2.1.17). Catalysed by enoyl-CoA hydratase: BA939_10290; 3-hydroxyacyl-CoA dehydrogenase / enoyl-CoA hydratase / 3-hydroxybutyryl-CoA epimerase: BA939_11090.
* (2S,3S)-3-Hydroxy-2-methylbutanoyl-CoA <=> 2-Methylacetoacetyl-CoA. (2S,3S)-3-Hydroxy-2-methylbutanoyl-CoA + NAD+ <=> 2-Methylacetoacetyl-CoA + NADH + H+ (R04203, EC 1.1.1.35). Catalysed by 3-hydroxyacyl-CoA dehydrogenase / enoyl-CoA hydratase / 3-hydroxybutyryl-CoA epimerase: BA939_11090.
* Acetyl-CoA <=> Acetoacetyl-CoA. 2 Acetyl-CoA <=> CoA + Acetoacetyl-CoA (R00238, EC 2.3.1.9). Catalysed by acetyl-CoA C-acetyltransferase: BA939_07105, BA939_08415, BA939_11085.
* [Dihydrolipoyllysine-residue (2-methylpropanoyl)transferase] S-(2-methylpropanoyl)dihydrolipoyllysine => 2-Methylpropanoyl-CoA + Enzyme N6-(dihydrolipoyl)lysine. 2-Methylpropanoyl-CoA + Enzyme N6-(dihydrolipoyl)lysine <=> CoA + [Dihydrolipoyllysine-residue (2-methylpropanoyl)transferase] S-(2-methylpropanoyl)dihydrolipoyllysine (R02662, EC 2.3.1.168). Catalysed by 2-oxoisovalerate dehydrogenase E2 component (dihydrolipoyl transacylase): BA939_24670.
* 2-Methylpropanoyl-CoA => 2-Methylprop-2-enoyl-CoA. 2-Methylpropanoyl-CoA + Acceptor <=> 2-Methylprop-2-enoyl-CoA + Reduced acceptor (R02661, EC 1.3.8.1, 1.3.8.7). Catalysed by butyryl-CoA dehydrogenase: BA939_24655; acyl-CoA dehydrogenase: BA939_07465.
* 2-Methylprop-2-enoyl-CoA => (S)-3-Hydroxyisobutyryl-CoA. 2-Methylprop-2-enoyl-CoA + H2O <=> (S)-3-Hydroxyisobutyryl-CoA (R04224, EC 4.2.1.17). Catalysed by enoyl-CoA hydratase: BA939_10290; 3-hydroxyacyl-CoA dehydrogenase / enoyl-CoA hydratase / 3-hydroxybutyryl-CoA epimerase: BA939_11090.
* (S)-3-Hydroxyisobutyrate <=> (S)-Methylmalonate semialdehyde. (S)-3-Hydroxyisobutyrate + NAD+ <=> (S)-Methylmalonate semialdehyde + NADH + H+ (R05066, EC 1.1.1.31). Catalysed by 3-hydroxyisobutyrate dehydrogenase: BA939_20455.
* (S)-Methylmalonate semialdehyde => Methylmalonate. (S)-Methylmalonate semialdehyde + NAD+ + H2O <=> Methylmalonate + NADH + H+ (R03869, EC 1.2.1.3). Catalysed by aldehyde dehydrogenase (NAD+): BA939_16815, BA939_19060.
* 3-Methylcrotonyl-CoA <=> 3-Hydroxyisovaleryl-CoA. 3-Hydroxyisovaleryl-CoA <=> 3-Methylcrotonyl-CoA + H2O (R04137, EC 4.2.1.17). Catalysed by enoyl-CoA hydratase: BA939_10290; 3-hydroxyacyl-CoA dehydrogenase / enoyl-CoA hydratase / 3-hydroxybutyryl-CoA epimerase: BA939_11090.
* Acetoacetate => Acetoacetyl-CoA. ATP + Acetoacetate + CoA <=> AMP + Diphosphate + Acetoacetyl-CoA (R01357, EC 6.2.1.16). Catalysed by acetoacetyl-CoA synthetase: BA939_20450.
* L-Valine <=> 3-Methyl-2-oxobutanoic acid. L-Valine + 2-Oxoglutarate <=> 3-Methyl-2-oxobutanoic acid + L-Glutamate (R01214, EC 2.6.1.42). Catalysed by branched-chain amino acid aminotransferase: BA939_13565.
* 2-Methyl-3-oxopropanoate => Propanoyl-CoA. 2-Methyl-3-oxopropanoate + CoA + NAD+ <=> Propanoyl-CoA + CO2 + NADH + H+ (R00922, EC 1.2.1.27). Catalysed by malonate-semialdehyde dehydrogenase (acetylating) / methylmalonate-semialdehyde dehydrogenase: BA939_09735.
* L-Isoleucine <=> (S)-3-Methyl-2-oxopentanoic acid. L-Isoleucine + 2-Oxoglutarate <=> (S)-3-Methyl-2-oxopentanoic acid + L-Glutamate (R02199, EC 2.6.1.42). Catalysed by branched-chain amino acid aminotransferase: BA939_13565.
* L-3-Aminoisobutanoate <=> (S)-Methylmalonate semialdehyde. L-Alanine + (S)-Methylmalonate semialdehyde <=> Pyruvate + L-3-Aminoisobutanoate (R04187, EC 2.6.1.18). Catalysed by beta-alanine--pyruvate transaminase: BA939_18570.

[Modules complete in this genome]
* Propanoyl-CoA metabolism, propanoyl-CoA => succinyl-CoA (M00741)
